PWY-1269, KDO-NAGLIPASYN-PWY in Pseudomonas putida KT2440
Subsystem of Generated from BioCyc Pathway/Genome Database (SystemsBioinformatics/pub-data), a genome-scale metabolic model of Pseudomonas putida KT2440. It holds 5 reactions and 6 genes.
The model file names no subsystems; reactions are grouped by the subsystem or pathway that their identifiers have in BiGG, VMH, KEGG or MetaCyc, so a group may be only a fragment of its pathway.

reaction | equation | compartment | EC | gene rule | PMID
DARAB5PISOM-RXN: D-Arabinose-5-phosphate ketol-isomerase | D-ribulose 5-phosphate → aldehydo-D-arabinose 5-phosphate | CCO-CYTOSOL | 5.3.1.13 | (PP_0957) or (PP_1806) | -
RXN-16804 | aldehydo-D-arabinose 5-phosphate ⇌ D-arabinofuranose 5-phosphate | CCO-CYTOSOL | - | - | -
KDO-8PSYNTH-RXN: 2-Dehydro-3-deoxy-D-octonate-8-phosphate | D-arabinofuranose 5-phosphate + phosphoenolpyruvate + H2O → 3-deoxy-D-manno-octulosonate 8-phosphate + phosphate | CCO-CYTOSOL | 2.5.1.55 | (PP_1611) or (PP_1807) | -
KDO-8PPHOSPHAT-RXN: 3-Deoxy-D-manno-octulosonate-8-phosphate 8-phosphohydrolase | 3-deoxy-D-manno-octulosonate 8-phosphate + H2O → 3-deoxy-alpha-D-manno-2-octulosonate + phosphate | CCO-CYTOSOL | 3.1.3.45 | PP_0956 | -
CPM-KDOSYNTH-RXN: CTP:3-deoxy-D-manno-octulosonate cytidylyltransferase | 3-deoxy-alpha-D-manno-2-octulosonate + CTP → CMP-3-deoxy-beta-D-manno-octulosonate + diphosphate | CCO-CYTOSOL | 2.7.7.38 | PP_1902 | -